One subsystem of 12842 (SBRG/Pseudomonas_putida_GEMs), a genome-scale metabolic model of an organism or community that the file does not name: 3 reactions and 5 genes.
The model file names no subsystems; reactions are grouped by the subsystem or pathway that their identifiers have in BiGG, VMH, KEGG or MetaCyc, so a group may be only a fragment of its pathway.

- 2 Ferredoxin oxided form 2Fe 2S + 2 Fe2+ + 2 IscS with bound sulfur + IscU scaffold protein → 2 Ferredoxin oxided form 2Fe 2S + 4 H+ + 2 IscS sulfur acceptor protein + IscU with bound [2Fe-2S] cluster in the cytosol. ISC 2Fe 2S Synthesis, encoded by PP_0847 and PP_0844 and (PP_0842 or PP_2435) and PP_0843.
- 2 Ferredoxin oxided form 2Fe 2S + 2 Fe2+ + 2 IscS with bound sulfur + IscU with bound [2Fe-2S] cluster → 2 Ferredoxin oxided form 2Fe 2S + 4 H+ + 2 IscS sulfur acceptor protein + IscU with two bound [2Fe-2S] clusters in the cytosol. ISC 2Fe 2S Synthesis II, encoded by PP_0847 and PP_0844 and (PP_0842 or PP_2435) and PP_0843.
- 2 Ferredoxin oxided form 2Fe 2S + 4 H+ + IscU with two bound [2Fe-2S] clusters → 2 Ferredoxin oxided form 2Fe 2S + IscU with bound [4Fe-4S] cluster in the cytosol. ISC 4Fe 4S Reduction, encoded by PP_0847 and PP_0843.

Genes: PP_0847, PP_0844, PP_0842, PP_2435, PP_0843

Subsystem: Cofactor and Prosthetic Group Biosynthesis, FeS clusters metabolism